# Propanoate metabolism - Geobacillus sp. JS12
KEGG pathway gej00640
Organism: Geobacillus sp. JS12 (Prokaryotes > Bacteria > Bacilli > Geobacillus)
Projected from a reference pathway through KEGG orthologs, so not all of it need apply to this organism.
Class: Metabolism > Carbohydrate metabolism

Propanoyl-CoA metabolism, propanoyl-CoA => succinyl-CoA (module M00741, partly present)
Step 1: Propanoyl-CoA => (S)-Methylmalonyl-CoA. Reaction R01859. No gene is listed for this step.
Step 2: (S)-Methylmalonyl-CoA <=> (R)-Methylmalonyl-CoA. (R)-Methylmalonyl-CoA <=> (S)-Methylmalonyl-CoA (R02765, EC 5.1.99.1). Catalysed by methylmalonyl-CoA/ethylmalonyl-CoA epimerase: A0V43_09675.
Step 3: (R)-Methylmalonyl-CoA <=> Succinyl-CoA (R00833, EC 5.4.99.2). Catalysed by methylmalonyl-CoA mutase: A0V43_09730, A0V43_09735.

Further reactions
- Propanoyl-CoA <=> Propenoyl-CoA. Electron-transferring flavoprotein + Propanoyl-CoA <=> Reduced electron-transferring flavoprotein + Propenoyl-CoA (R04432, EC 1.3.8.1). Catalysed by butyryl-CoA dehydrogenase: A0V43_14645.
- Propenoyl-CoA <=> 3-Hydroxypropionyl-CoA. 3-Hydroxypropionyl-CoA <=> Propenoyl-CoA + H2O (R03045, EC 4.2.1.17). Catalysed by enoyl-CoA hydratase: A0V43_07845.
- 3-Oxopropanoate => Acetyl-CoA. 3-Oxopropanoate + CoA + NAD+ <=> Acetyl-CoA + CO2 + NADH + H+ (R00705, EC 1.2.1.18, 1.2.1.27). Catalysed by malonate-semialdehyde dehydrogenase (acetylating) / methylmalonate-semialdehyde dehydrogenase: A0V43_06990, A0V43_07360.
- 3-Oxopropanoate => Acetyl-CoA. 3-Oxopropanoate + CoA + NADP+ <=> Acetyl-CoA + CO2 + NADPH + H+ (R00706, EC 1.2.1.18). Catalysed by malonate-semialdehyde dehydrogenase (acetylating) / methylmalonate-semialdehyde dehydrogenase: A0V43_06990, A0V43_07360.
- Oxaloacetate + Propanoyl-CoA <=> 2-Methylcitrate. 2-Methylcitrate + CoA <=> Propanoyl-CoA + Oxaloacetate + H2O (R00931, EC 2.3.3.5). Catalysed by 2-methylcitrate synthase: A0V43_11615.
- (2S,3R)-3-Hydroxybutane-1,2,3-tricarboxylate <=> Succinate. (2S,3R)-3-Hydroxybutane-1,2,3-tricarboxylate <=> Pyruvate + Succinate (R00409, EC 4.1.3.30). Catalysed by isocitrate/methylisocitrate lyase: A0V43_00740.
- Propanoyl-CoA <=> Propionyladenylate. Propionyladenylate + CoA <=> AMP + Propanoyl-CoA (R00926, EC 6.2.1.1). Catalysed by acetyl-CoA synthetase: A0V43_11875.
- Propionyladenylate <=> Propanoate. ATP + Propanoate <=> Diphosphate + Propionyladenylate (R01354, EC 6.2.1.1). Catalysed by acetyl-CoA synthetase: A0V43_11875.
- Propanoyl phosphate <=> Propanoyl-CoA. Propanoyl-CoA + Orthophosphate <=> Propanoyl phosphate + CoA (R00921, EC 2.3.1.8). Catalysed by phosphate acetyltransferase: eutD (A0V43_14755); putative phosphotransacetylase: A0V43_02095, A0V43_07745.
- Thiamin diphosphate + 2-Oxobutanoate => 2-(alpha-Hydroxypropyl)thiamine diphosphate. 2-Oxobutanoate + Thiamin diphosphate <=> 2-(alpha-Hydroxypropyl)thiamine diphosphate + CO2 (R10996, EC 1.2.4.4). Catalysed by 2-oxoisovalerate dehydrogenase E1 component subunit beta: A0V43_07795, A0V43_09765.
- 2-(alpha-Hydroxypropyl)thiamine diphosphate + Enzyme N6-(lipoyl)lysine <=> Enzyme N6-(S-propyldihydrolipoyl)lysine + Thiamin diphosphate (R10997, EC 1.2.4.4). Catalysed by 2-oxoisovalerate dehydrogenase E1 component subunit beta: A0V43_07795, A0V43_09765.
- Enzyme N6-(S-propyldihydrolipoyl)lysine => Enzyme N6-(dihydrolipoyl)lysine + Propanoyl-CoA. Propanoyl-CoA + Enzyme N6-(dihydrolipoyl)lysine <=> CoA + Enzyme N6-(S-propyldihydrolipoyl)lysine (R10998, EC 2.3.1.168). Catalysed by 2-oxoisovalerate dehydrogenase E2 component (dihydrolipoyl transacylase): A0V43_09760.
- Enzyme N6-(dihydrolipoyl)lysine => Enzyme N6-(lipoyl)lysine. Enzyme N6-(dihydrolipoyl)lysine + NAD+ <=> Enzyme N6-(lipoyl)lysine + NADH + H+ (R07618, EC 1.8.1.4). Catalysed by dihydrolipoyl dehydrogenase: A0V43_02480, A0V43_09775.
- Propenoyl-CoA => Propanoyl-CoA. Propanoyl-CoA + NADP+ <=> Propenoyl-CoA + NADPH + H+ (R00919, EC 1.3.1.-). Catalysed by acrylyl-CoA reductase (NADPH): A0V43_04355.
- beta-Alanine <=> 3-Oxopropanoate. beta-Alanine + 2-Oxoglutarate <=> 3-Oxopropanoate + L-Glutamate (R00908, EC 2.6.1.19). Catalysed by 4-aminobutyrate aminotransferase: A0V43_07100.
- Acetyl-CoA => Malonyl-CoA. ATP + Acetyl-CoA + HCO3- <=> ADP + Orthophosphate + Malonyl-CoA (R00742, EC 6.4.1.2). Catalysed by acetyl-CoA carboxylase, biotin carboxylase subunit: A0V43_05335, A0V43_09870; acetyl-CoA carboxylase carboxyl transferase subunit alpha: A0V43_11640; acetyl-CoA carboxylase carboxyl transferase subunit beta: A0V43_11645; acetyl-CoA carboxylase biotin carboxyl carrier protein: A0V43_05340, A0V43_09875.
- (S)-Methylmalonate semialdehyde => Propanoyl-CoA. (S)-Methylmalonate semialdehyde + CoA + NAD+ <=> Propanoyl-CoA + CO2 + NADH + H+ (R00935, EC 1.2.1.27). Catalysed by malonate-semialdehyde dehydrogenase (acetylating) / methylmalonate-semialdehyde dehydrogenase: A0V43_06990, A0V43_07360.
- Succinate <=> Succinyl-CoA. ATP + Succinate + CoA <=> ADP + Orthophosphate + Succinyl-CoA (R00405, EC 6.2.1.5). Catalysed by succinyl-CoA synthetase alpha subunit: A0V43_03185; succinyl-CoA synthetase beta subunit: sucC (A0V43_03180).
- 2-Hydroxybutanoic acid <=> 2-Oxobutanoate. 2-Hydroxybutanoic acid + NAD+ <=> 2-Oxobutanoate + NADH + H+ (R01000, EC 1.1.1.27). Catalysed by L-lactate dehydrogenase: A0V43_18180.
- Glycerone phosphate => Methylglyoxal. Glycerone phosphate <=> Methylglyoxal + Orthophosphate (R01016, EC 4.2.3.3). Catalysed by methylglyoxal synthase: A0V43_08895.
- (S)-Lactaldehyde <=> Methylglyoxal. (S)-Lactaldehyde + NADP+ <=> Methylglyoxal + NADPH + H+ (R02260, EC 1.1.1.283). Catalysed by methylglyoxal/glyoxal reductase: A0V43_00330.
